SRR9220375.asm1 (Gibbons-Lab/2021_microbiome_course_data): Purine metabolism
Organism: an organism or community that the file does not name
11 reactions and 13 genes.
The model file names no subsystems; reactions are grouped by the subsystem or pathway that their identifiers have in BiGG, VMH, KEGG or MetaCyc, so a group may be only a fragment of its pathway.

1. DGTP:pyruvate 2-O-phosphotransferase, cytosol, EC 2.7.1.40
   DGDP + H+ + Phosphoenolpyruvate -> DGTP + Pyruvate  (cytosol)
   Genes: k141_1016_5 or k141_1206_138 or k141_1206_352

2. Allantoin transport in via proton symport
   Allantoin [extracellular space] + H+ [extracellular space] -> Allantoin [cytosol] + H+ [cytosol]
   Genes: k141_452_9

3. ANTDR
   ATP + Reduced FMN -> DATP + FMN C17H19N4O9P + H2O  (cytosol)
   Genes: k141_8_5

4. Deoxyguanosine kinase, EC 2.7.1.113, 2.7.1.145, 2.7.1.74
   ATP + Deoxyguanosine -> ADP + DGMP + H+  (cytosol)
   Genes: k141_203_109

5. GDPDPKE
   ATP + GTP + 6 H+ -> AMP + PppGpp  (cytosol)
   Genes: k141_203_111

6. GDTPR
   H2O + PppGpp -> 8 H+ + Phosphate + Guanosine 3',5'-bis(diphosphate)  (cytosol)
   Genes: k141_550_233

7. PPGPPDPE
   H2O + PppGpp -> GTP + 7 H+ + Diphosphate  (cytosol)
   Genes: k141_203_111

8. Ribosylpyrimidine nucleosidase, EC 3.2.2.1, 3.2.2.8
   Guanosine + H2O -> Guanine + D-Ribose  (cytosol)
   Genes: k141_1592_282 or k141_770_73

9. Nucleoside diphosphate kinase  ATPIDP, EC 2.7.4.6
   ATP + IDP <-> ADP + ITP  (cytosol)
   Genes: k141_161_2 or k141_198_1 or k141_550_254

10. RNTR2_2
   Reduced FMN + GTP -> DGTP + FMN C17H19N4O9P + H2O  (cytosol)
   Genes: k141_8_5

11. DATP:pyruvate O2-phosphotransferase Purine metabolism EC:2.7.1.40
   DADP + H+ + Phosphoenolpyruvate -> DATP + Pyruvate  (cytosol)
   Genes: k141_1016_5 or k141_1206_138